Pathway: Nucleotide excision repair - Haloquadratum walsbyi DSM 16790
KEGG pathway hwa03420
Organism: Haloquadratum walsbyi DSM 16790 (Prokaryotes > Archaea > Methanobacteriota > Haloquadratum)
Derived from the reference map by orthology, which does not show that the pathway is active here.
Class: Genetic Information Processing > Replication and repair

Genes:
- uvrA (HQ_3072A): UvrABC system protein [K03701]
- uvrB (HQ_3725A): UvrABC system protein [K03702]
- uvrC (HQ_3694A): UvrABC system protein [K03703]
